A KEGG organism pathway
Organism: Neisseria gonorrhoeae FA 1090 (Prokaryotes > Bacteria > Betaproteobacteria > Neisseria)
Derived from the reference map by orthology, which does not show that the pathway is active here.

Reactions:
- Selenate => Adenylyl selenate. ATP + Selenate <=> Diphosphate + Adenylyl selenate (R04929, EC 2.7.7.4). Catalysed by sulfate adenylyltransferase subunit 1: NGO_0806.
- L-Selenocysteine => L-Selenocystathionine. O-Phosphorylhomoserine + L-Selenocysteine <=> L-Selenocystathionine + Orthophosphate (R04944, EC 2.5.1.48). Catalysed by cystathionine gamma-synthase: NGO_0386.
- Selenohomocysteine => L-Selenomethionine. Selenohomocysteine + 5-Methyltetrahydropteroyltri-L-glutamate <=> L-Selenomethionine + Tetrahydropteroyltri-L-glutamate (R09365, EC 2.1.1.14). Catalysed by 5-methyltetrahydropteroyltriglutamate--homocysteine methyltransferase: NGO_0928.
- L-Selenomethionine => Selenomethionyl-tRNA(Met). ATP + L-Selenomethionine + tRNA(Met) <=> AMP + Diphosphate + Selenomethionyl-tRNA(Met) (R04773, EC 6.1.1.10). Catalysed by methionyl-tRNA synthetase: NGO_2044.
- L-Selenocysteine => L-Selenocystathionine. O-Succinyl-L-homoserine + L-Selenocysteine <=> L-Selenocystathionine + Succinate (R04946, EC 2.5.1.48). Catalysed by cystathionine gamma-synthase: NGO_0386.
- Selenite => Hydrogen selenide. Hydrogen selenide + 3 NADP+ + 3 H2O <=> Selenite + 3 NADPH + 5 H+ (R03596, EC 1.8.1.9). Catalysed by thioredoxin reductase (NADPH): NGO_0580.
- Methylselenic acid => Methaneselenol. 2 NADPH + 2 H+ + Methylselenic acid <=> 2 NADP+ + 2 H2O + Methaneselenol (R09372, EC 1.8.1.9). Catalysed by thioredoxin reductase (NADPH): NGO_0580.

This pathway is Selenocompound metabolism - Neisseria gonorrhoeae FA 1090.
KEGG pathway ngo00450
Class: Metabolism > Metabolism of other amino acids
